# Fatty acid degradation - Salmonella enterica subsp. enterica serovar 4,[5],12:i:- 08-1736
KEGG pathway seen00071
Organism: Salmonella enterica subsp. enterica serovar 4,[5],12:i:- 08-1736 (Prokaryotes > Bacteria > Enterobacteria > Salmonella)
Projected from a reference pathway through KEGG orthologs, so not all of it need apply to this organism.
Class: Metabolism > Lipid metabolism

## beta-Oxidation (module M00087, complete in this genome)
1) Palmitoyl-CoA => trans-Hexadec-2-enoyl-CoA. Palmitoyl-CoA + FAD <=> trans-Hexadec-2-enoyl-CoA + FADH2 (R01279, EC 1.3.8.7, 1.3.99.-). Catalysed by acyl-CoA dehydrogenase: SE451236_10325; acyl-CoA dehydrogenase: fadE (SE451236_07575).
2) trans-Hexadec-2-enoyl-CoA <=> (S)-3-Hydroxyhexadecanoyl-CoA. (S)-3-Hydroxyhexadecanoyl-CoA <=> trans-Hexadec-2-enoyl-CoA + H2O (R04738, EC 4.2.1.17). Catalysed by 3-hydroxyacyl-CoA dehydrogenase / enoyl-CoA hydratase / 3-hydroxybutyryl-CoA epimerase: fadJ (SE451236_18145); 3-hydroxyacyl-CoA dehydrogenase / enoyl-CoA hydratase / 3-hydroxybutyryl-CoA epimerase / enoyl-CoA isomerase: fadB (SE451236_00985).
3) (S)-3-Hydroxyhexadecanoyl-CoA <=> 3-Oxopalmitoyl-CoA. (S)-3-Hydroxyhexadecanoyl-CoA + NAD+ <=> 3-Oxopalmitoyl-CoA + NADH + H+ (R04737, EC 1.1.1.35). Catalysed by 3-hydroxyacyl-CoA dehydrogenase / enoyl-CoA hydratase / 3-hydroxybutyryl-CoA epimerase: fadJ; 3-hydroxyacyl-CoA dehydrogenase / enoyl-CoA hydratase / 3-hydroxybutyryl-CoA epimerase / enoyl-CoA isomerase: fadB.
4) 3-Oxopalmitoyl-CoA <=> Tetradecanoyl-CoA + Acetyl-CoA. Tetradecanoyl-CoA + Acetyl-CoA <=> CoA + 3-Oxopalmitoyl-CoA (R03991, EC 2.3.1.16). Catalysed by acetyl-CoA acyltransferase: fadA (SE451236_00990), fadA (SE451236_18150).
5) Tetradecanoyl-CoA => trans-Tetradec-2-enoyl-CoA. Tetradecanoyl-CoA + FAD <=> trans-Tetradec-2-enoyl-CoA + FADH2 (R03990, EC 1.3.8.7, 1.3.99.-). Catalysed by acyl-CoA dehydrogenase: SE451236_10325; acyl-CoA dehydrogenase: fadE.
6) trans-Tetradec-2-enoyl-CoA <=> (S)-3-Hydroxytetradecanoyl-CoA. (S)-3-Hydroxytetradecanoyl-CoA <=> trans-Tetradec-2-enoyl-CoA + H2O (R04740, EC 4.2.1.17). Catalysed by 3-hydroxyacyl-CoA dehydrogenase / enoyl-CoA hydratase / 3-hydroxybutyryl-CoA epimerase: fadJ; 3-hydroxyacyl-CoA dehydrogenase / enoyl-CoA hydratase / 3-hydroxybutyryl-CoA epimerase / enoyl-CoA isomerase: fadB.
7) (S)-3-Hydroxytetradecanoyl-CoA <=> 3-Oxotetradecanoyl-CoA. (S)-3-Hydroxytetradecanoyl-CoA + NAD+ <=> 3-Oxotetradecanoyl-CoA + NADH (R04739, EC 1.1.1.35). Catalysed by 3-hydroxyacyl-CoA dehydrogenase / enoyl-CoA hydratase / 3-hydroxybutyryl-CoA epimerase: fadJ; 3-hydroxyacyl-CoA dehydrogenase / enoyl-CoA hydratase / 3-hydroxybutyryl-CoA epimerase / enoyl-CoA isomerase: fadB.
8) 3-Oxotetradecanoyl-CoA <=> Lauroyl-CoA + Acetyl-CoA. Lauroyl-CoA + Acetyl-CoA <=> CoA + 3-Oxotetradecanoyl-CoA (R03858, EC 2.3.1.16). Catalysed by acetyl-CoA acyltransferase: fadA.
9) Lauroyl-CoA => 2-trans-Dodecenoyl-CoA. Lauroyl-CoA + FAD <=> 2-trans-Dodecenoyl-CoA + FADH2 (R03857, EC 1.3.8.7, 1.3.99.-). Catalysed by acyl-CoA dehydrogenase: SE451236_10325; acyl-CoA dehydrogenase: fadE.
10) 2-trans-Dodecenoyl-CoA <=> (S)-3-Hydroxydodecanoyl-CoA. (S)-3-Hydroxydodecanoyl-CoA <=> 2-trans-Dodecenoyl-CoA + H2O (R04170, EC 4.2.1.17). Catalysed by 3-hydroxyacyl-CoA dehydrogenase / enoyl-CoA hydratase / 3-hydroxybutyryl-CoA epimerase: fadJ; 3-hydroxyacyl-CoA dehydrogenase / enoyl-CoA hydratase / 3-hydroxybutyryl-CoA epimerase / enoyl-CoA isomerase: fadB.
11) (S)-3-Hydroxydodecanoyl-CoA <=> 3-Oxododecanoyl-CoA. (S)-3-Hydroxydodecanoyl-CoA + NAD+ <=> 3-Oxododecanoyl-CoA + NADH + H+ (R04741, EC 1.1.1.35). Catalysed by 3-hydroxyacyl-CoA dehydrogenase / enoyl-CoA hydratase / 3-hydroxybutyryl-CoA epimerase: fadJ; 3-hydroxyacyl-CoA dehydrogenase / enoyl-CoA hydratase / 3-hydroxybutyryl-CoA epimerase / enoyl-CoA isomerase: fadB.
12) 3-Oxododecanoyl-CoA <=> Decanoyl-CoA + Acetyl-CoA. Decanoyl-CoA + Acetyl-CoA <=> CoA + 3-Oxododecanoyl-CoA (R04742, EC 2.3.1.16). Catalysed by acetyl-CoA acyltransferase: fadA.
13) Decanoyl-CoA => trans-Dec-2-enoyl-CoA. Decanoyl-CoA + FAD <=> trans-Dec-2-enoyl-CoA + FADH2 (R04754, EC 1.3.8.7, 1.3.99.-). Catalysed by acyl-CoA dehydrogenase: SE451236_10325; acyl-CoA dehydrogenase: fadE.
14) trans-Dec-2-enoyl-CoA <=> (S)-Hydroxydecanoyl-CoA. (S)-Hydroxydecanoyl-CoA <=> trans-Dec-2-enoyl-CoA + H2O (R04744, EC 4.2.1.17). Catalysed by 3-hydroxyacyl-CoA dehydrogenase / enoyl-CoA hydratase / 3-hydroxybutyryl-CoA epimerase: fadJ; 3-hydroxyacyl-CoA dehydrogenase / enoyl-CoA hydratase / 3-hydroxybutyryl-CoA epimerase / enoyl-CoA isomerase: fadB.
15) (S)-Hydroxydecanoyl-CoA <=> 3-Oxodecanoyl-CoA. Reaction R04743. No gene is listed for this step.
16) 3-Oxodecanoyl-CoA <=> Octanoyl-CoA + Acetyl-CoA. Octanoyl-CoA + Acetyl-CoA <=> CoA + 3-Oxodecanoyl-CoA (R03778, EC 2.3.1.16). Catalysed by acetyl-CoA acyltransferase: fadA.
17) Octanoyl-CoA => trans-Oct-2-enoyl-CoA. Octanoyl-CoA + FAD <=> trans-Oct-2-enoyl-CoA + FADH2 (R03777, EC 1.3.8.7, 1.3.99.-). Catalysed by acyl-CoA dehydrogenase: SE451236_10325; acyl-CoA dehydrogenase: fadE.
18) trans-Oct-2-enoyl-CoA <=> (S)-3-Hydroxyoctanoyl-CoA. (S)-3-Hydroxyoctanoyl-CoA <=> trans-Oct-2-enoyl-CoA + H2O (R04746, EC 4.2.1.17). Catalysed by 3-hydroxyacyl-CoA dehydrogenase / enoyl-CoA hydratase / 3-hydroxybutyryl-CoA epimerase: fadJ; 3-hydroxyacyl-CoA dehydrogenase / enoyl-CoA hydratase / 3-hydroxybutyryl-CoA epimerase / enoyl-CoA isomerase: fadB.
19) (S)-3-Hydroxyoctanoyl-CoA <=> 3-Oxooctanoyl-CoA. (S)-3-Hydroxyoctanoyl-CoA + NAD+ <=> 3-Oxooctanoyl-CoA + NADH + H+ (R04745, EC 1.1.1.35). Catalysed by 3-hydroxyacyl-CoA dehydrogenase / enoyl-CoA hydratase / 3-hydroxybutyryl-CoA epimerase: fadJ; 3-hydroxyacyl-CoA dehydrogenase / enoyl-CoA hydratase / 3-hydroxybutyryl-CoA epimerase / enoyl-CoA isomerase: fadB.
20) 3-Oxooctanoyl-CoA <=> Hexanoyl-CoA + Acetyl-CoA. Hexanoyl-CoA + Acetyl-CoA <=> CoA + 3-Oxooctanoyl-CoA (R04747, EC 2.3.1.16). Catalysed by acetyl-CoA acyltransferase: fadA.
21) Hexanoyl-CoA => trans-Hex-2-enoyl-CoA. Hexanoyl-CoA + FAD <=> trans-Hex-2-enoyl-CoA + FADH2 (R04751, EC 1.3.8.7, 1.3.99.-). Catalysed by acyl-CoA dehydrogenase: SE451236_10325; acyl-CoA dehydrogenase: fadE.
22) trans-Hex-2-enoyl-CoA <=> (S)-Hydroxyhexanoyl-CoA. (S)-Hydroxyhexanoyl-CoA <=> trans-Hex-2-enoyl-CoA + H2O (R04749, EC 4.2.1.17). Catalysed by 3-hydroxyacyl-CoA dehydrogenase / enoyl-CoA hydratase / 3-hydroxybutyryl-CoA epimerase: fadJ; 3-hydroxyacyl-CoA dehydrogenase / enoyl-CoA hydratase / 3-hydroxybutyryl-CoA epimerase / enoyl-CoA isomerase: fadB.
23) (S)-Hydroxyhexanoyl-CoA <=> 3-Oxohexanoyl-CoA. (S)-Hydroxyhexanoyl-CoA + NAD+ <=> 3-Oxohexanoyl-CoA + NADH + H+ (R04748, EC 1.1.1.35). Catalysed by 3-hydroxyacyl-CoA dehydrogenase / enoyl-CoA hydratase / 3-hydroxybutyryl-CoA epimerase: fadJ; 3-hydroxyacyl-CoA dehydrogenase / enoyl-CoA hydratase / 3-hydroxybutyryl-CoA epimerase / enoyl-CoA isomerase: fadB.
24) 3-Oxohexanoyl-CoA <=> Butanoyl-CoA + Acetyl-CoA. Acetyl-CoA + Butanoyl-CoA <=> CoA + 3-Oxohexanoyl-CoA (R01177, EC 2.3.1.16, 2.3.1.9). Catalysed by acetyl-CoA C-acetyltransferase: SE451236_21195; acetyl-CoA acyltransferase: fadA.
25) Butanoyl-CoA => Crotonoyl-CoA. Butanoyl-CoA + FAD <=> FADH2 + Crotonoyl-CoA (R01175, EC 1.3.8.7, 1.3.99.-). Catalysed by acyl-CoA dehydrogenase: SE451236_10325; acyl-CoA dehydrogenase: fadE.
26) Crotonoyl-CoA <=> (S)-3-Hydroxybutanoyl-CoA. (S)-3-Hydroxybutanoyl-CoA <=> Crotonoyl-CoA + H2O (R03026, EC 4.2.1.17). Catalysed by 3-hydroxyacyl-CoA dehydrogenase / enoyl-CoA hydratase / 3-hydroxybutyryl-CoA epimerase: fadJ; 3-hydroxyacyl-CoA dehydrogenase / enoyl-CoA hydratase / 3-hydroxybutyryl-CoA epimerase / enoyl-CoA isomerase: fadB.
27) (S)-3-Hydroxybutanoyl-CoA <=> Acetoacetyl-CoA. (S)-3-Hydroxybutanoyl-CoA + NAD+ <=> Acetoacetyl-CoA + NADH + H+ (R01975, EC 1.1.1.35). Catalysed by 3-hydroxyacyl-CoA dehydrogenase / enoyl-CoA hydratase / 3-hydroxybutyryl-CoA epimerase: fadJ; 3-hydroxyacyl-CoA dehydrogenase / enoyl-CoA hydratase / 3-hydroxybutyryl-CoA epimerase / enoyl-CoA isomerase: fadB.
28) Acetoacetyl-CoA <=> Acetyl-CoA. 2 Acetyl-CoA <=> CoA + Acetoacetyl-CoA (R00238, EC 2.3.1.16, 2.3.1.9). Catalysed by acetyl-CoA C-acetyltransferase: SE451236_21195; acetyl-CoA acyltransferase: fadA.

## Further reactions
- Hexadecanoic acid <=> Palmitoyl-CoA. ATP + Hexadecanoic acid + CoA <=> AMP + Palmitoyl-CoA + Diphosphate (R01280, EC 6.2.1.3). Catalysed by long-chain-fatty-acid---CoA ligase: SE451236_15035.
- (S)-3-Hydroxybutanoyl-CoA <=> (R)-3-Hydroxybutanoyl-CoA (R03276, EC 5.1.2.3). Catalysed by 3-hydroxyacyl-CoA dehydrogenase / enoyl-CoA hydratase / 3-hydroxybutyryl-CoA epimerase: fadJ; 3-hydroxyacyl-CoA dehydrogenase / enoyl-CoA hydratase / 3-hydroxybutyryl-CoA epimerase / enoyl-CoA isomerase: fadB.
- Acyl-carrier protein + Long-chain fatty acid <=> Long-chain acyl-[acyl-carrier protein]. ATP + Long-chain fatty acid + Acyl-carrier protein <=> AMP + Diphosphate + Long-chain acyl-[acyl-carrier protein] (R01406, EC 6.2.1.20). Catalysed by acyl-[acyl-carrier-protein]-phospholipid O-acyltransferase / long-chain-fatty-acid--[acyl-carrier-protein] ligase: SE451236_21150.
- cis,cis-3,6-Dodecadienoyl-CoA <=> trans,cis-Lauro-2,6-dienoyl-CoA (R04756, EC 5.3.3.8). Catalysed by 3-hydroxyacyl-CoA dehydrogenase / enoyl-CoA hydratase / 3-hydroxybutyryl-CoA epimerase / enoyl-CoA isomerase: fadB.
- Primary alcohol <=> Aldehyde. Primary alcohol + NAD+ <=> Aldehyde + NADH + H+ (R00623, EC 1.1.1.1). Catalysed by alcohol dehydrogenase: SE451236_00675; S-(hydroxymethyl)glutathione dehydrogenase / alcohol dehydrogenase: SE451236_14045; acetaldehyde dehydrogenase / alcohol dehydrogenase: SE451236_14685; alcohol dehydrogenase, propanol-preferring: adhP (SE451236_13740).

## Modules complete in this genome
- beta-Oxidation, acyl-CoA synthesis (M00086)
- beta-Oxidation (M00087)
